Model Exported from COBRA Toolbox (emilpaulitz/PCM): Butanoate metabolism
Organism: an organism or community that the file does not name
7 reactions and 20 genes.

1. rxn02527 (R03544), EC 1.1.1.-
   NADH + H+, proton + Butanal -> NAD+ + 1-Butanol  (chloroplast)
   Genes: lcl_LVLJ01003591.1_prot_OAE20692.1_2304
   Note: Imported from aragem model, gpr from Uniprot

2. rxn02528 (R03545), EC 1.1.1.-
   NADPH + H+, proton + Butanal -> NADP+ + 1-Butanol  (chloroplast)
   Genes: lcl_LVLJ01003591.1_prot_OAE20692.1_2304
   Note: Imported from aragem model, gpr from Uniprot

3. succinate-semialdehyde:NAD+ oxidoreductase (R00713), EC 1.2.1.16, 1.2.1.24
   H2O, water + NAD+ + Succinate semialdehyde -> NADH + H+, proton + Succinate  (chloroplast)
   Genes: Potri.016G102000 or Potri.010G174000 or Potri.008G081900
   Note: Evidence and GPR from Uniprot or BRENDA

4. 4-aminobutanoate:2-oxoglutarate aminotransferase (R01648), EC 2.6.1.19
   alpha-Ketoglutarate, 2-Oxoglutarate + H+, proton + 4-Aminobutanoate <-> Glutamate + Succinate semialdehyde  (chloroplast)
   Genes: Potri.016G018500 or Potri.006G020900
   Note: Evidence and GPR from Uniprot or BRENDA

5. L-glutamate 1-carboxy-lyase (4-aminobutanoate-forming) (R00261), EC 4.1.1.15
   Glutamate + H+, proton -> CO2, carbon dioxide + 4-Aminobutanoate  (chloroplast)
   Genes: Potri.T059300 or Potri.010G100500 or Potri.T059200 or Potri.008G141100 or Potri.004G075300 or Potri.004G075200 or Potri.012G039000
   Note: Evidence and GPR from Uniprot or BRENDA

6. (S)-3-hydroxy-3-methylglutaryl-CoA acetoacetate-lyase (acetyl-CoA-forming) (R01360), EC 4.1.3.4
   (S)-3-Hydroxy-3-methylglutaryl-CoA -> [FA0705] CoA 2:0 [Acetyl coenzyme A] + 4 H+, proton + Acetoacetate  (chloroplast)
   Genes: Potri.001G274100 or Potri.009G068600 or Potri.006G036800 or Potri.016G035100
   Note: Evidence and GPR from Uniprot or BRENDA

7. acetyl-CoA:acetoacetyl-CoA C-acetyltransferase (thioester-hydrolysing, carboxymethyl-forming) (R01978), EC 2.3.3.10
   H2O, water + [FA0705] CoA 2:0 [Acetyl coenzyme A] + Acetoacetyl-CoA -> CoA + (S)-3-Hydroxy-3-methylglutaryl-CoA  (chloroplast)
   Genes: Potri.003G120300 or Potri.001G111700 or Potri.003G120400
   Note: Evidence and GPR from Uniprot or BRENDA

Genes: lcl_LVLJ01003591.1_prot_OAE20692.1_2304, Potri.016G102000, Potri.010G174000, Potri.008G081900, Potri.001G274100, Potri.009G068600, Potri.006G036800, Potri.016G035100, Potri.003G120300, Potri.001G111700, Potri.003G120400, Potri.016G018500, Potri.006G020900, Potri.T059300, Potri.010G100500, Potri.T059200, Potri.008G141100, Potri.004G075300, Potri.004G075200, Potri.012G039000